One subsystem of Model Exported from COBRA Toolbox (ssbio/Treponema_pallidum_Nichols), a genome-scale metabolic model of an organism or community that the file does not name: 4 reactions and 3 genes.
The model file names no subsystems; reactions are grouped by the subsystem or pathway that their identifiers have in BiGG, VMH, KEGG or MetaCyc, so a group may be only a fragment of its pathway.

1. UDP-N-acetylmuramate:L-alanine ligase (ADP-forming), EC 6.3.2.8
   ATP + L-Alanine + UDP-MurNAc → H+ + ADP + Phosphate + UDP-N-acetylmuramoyl-L-alanine  (cytosol)
   Genes: TPANIC_RS01670

2. UDP-N-acetylmuramoyl-L-alanine:D-glutamate ligase(ADP-forming), EC 6.3.2.9
   ATP + UDP-N-acetylmuramoyl-L-alanine + D-Glutamate → H+ + ADP + Phosphate + UDP-N-acetylmuramoyl-L-alanyl-D-glutamate  (cytosol)
   Genes: TPANIC_RS04445

3. glutamate racemase, EC 5.1.1.3
   L-Glutamate → D-Glutamate  (cytosol)
   Genes: TPANIC_RS01985

4. glutamate racemase, EC 5.1.1.3
   D-Glutamate → L-Glutamate  (cytosol)
   Genes: TPANIC_RS01985

Subsystem: D-Glutamine and D-glutamate metabolism